A KEGG organism pathway
Organism: Sinorhizobium meliloti SM11 (Prokaryotes > Bacteria > Alphaproteobacteria > Sinorhizobium)
Genes are placed on KEGG's reference pathway by orthology. The organism may not use every step.

## Reactions
- 3-Hydroxyanthranilate => Cinnavalininate. 2 3-Hydroxyanthranilate + 4 Oxygen <=> Cinnavalininate + 2 Superoxide + 2 Hydrogen peroxide + 2 H+ (R02670, EC 1.11.1.21, 1.11.1.6). Catalysed by catalase: katA (SM11_chr0418), katC (SM11_pD0040); catalase-peroxidase: katB (SM11_pC0012).
- Indole-3-acetaldehyde => Indole-3-acetate. Indole-3-acetaldehyde + NAD+ + H2O <=> Indole-3-acetate + NADH + H+ (R02678, EC 1.2.1.3). Catalysed by aldehyde dehydrogenase (NAD+): puuC (SM11_chr2659), SM11_pC0009, SM11_pC0618, SM11_pD0789.
- (Indol-3-yl)acetamide => Indole-3-acetate. (Indol-3-yl)acetamide + H2O <=> Indole-3-acetate + Ammonia (R03096, EC 3.5.1.4). Catalysed by amidase: SM11_pC0019, nylA (SM11_pC0302), SM11_pC0897.
- 3-Indoleacetonitrile => (Indol-3-yl)acetamide. (Indol-3-yl)acetamide <=> 3-Indoleacetonitrile + H2O (R04020, EC 4.2.1.84). Catalysed by nitrile hydratase subunit alpha: nthA (SM11_chr1213); nitrile hydratase subunit beta: nthB (SM11_chr1214).
- 2-Oxoadipate => Glutaryl-CoA. 2-Oxoadipate + CoA + NAD+ <=> Glutaryl-CoA + CO2 + NADH + H+ (R01933, EC 1.2.1.-). Catalysed by dihydrolipoyl dehydrogenase: lpdA1 (SM11_chr2118), lpdA3 (SM11_chr3107), lpdA2 (SM11_chr3227); 2-oxoglutarate dehydrogenase E2 component (dihydrolipoamide succinyltransferase): sucB (SM11_chr3231), sucB (SM11_pD0028).
- Glutaryl-CoA => Crotonoyl-CoA. Glutaryl-CoA + Electron-transferring flavoprotein <=> Crotonoyl-CoA + Reduced electron-transferring flavoprotein + CO2 (R02488, EC 1.3.8.6). Catalysed by glutaryl-CoA dehydrogenase: SM11_pD0748.
- Crotonoyl-CoA => (S)-3-Hydroxybutanoyl-CoA. (S)-3-Hydroxybutanoyl-CoA <=> Crotonoyl-CoA + H2O (R03026, EC 4.2.1.17). Catalysed by enoyl-CoA hydratase: SM11_chr3846; 3-hydroxyacyl-CoA dehydrogenase / enoyl-CoA hydratase / 3-hydroxybutyryl-CoA epimerase: fadB (SM11_chr0159).
- (S)-3-Hydroxybutanoyl-CoA => Acetoacetyl-CoA. (S)-3-Hydroxybutanoyl-CoA + NAD+ <=> Acetoacetyl-CoA + NADH + H+ (R01975, EC 1.1.1.35). Catalysed by 3-hydroxyacyl-CoA dehydrogenase / enoyl-CoA hydratase / 3-hydroxybutyryl-CoA epimerase: fadB.
- Acetoacetyl-CoA => Acetyl-CoA. 2 Acetyl-CoA <=> CoA + Acetoacetyl-CoA (R00238, EC 2.3.1.9). Catalysed by acetyl-CoA C-acetyltransferase: fadA (SM11_chr0160), SM11_chr0541, acaB (SM11_chr1715), phbA (SM11_chr3390), SM11_pC0858.
- 5-Hydroxyindoleacetaldehyde => 5-Hydroxyindoleacetate. 5-Hydroxyindoleacetaldehyde + NAD+ + H2O <=> 5-Hydroxyindoleacetate + H+ + NADH (R04903, EC 1.2.1.3). Catalysed by aldehyde dehydrogenase (NAD+): puuC, SM11_pC0009, SM11_pC0618, SM11_pD0789.

Name of this pathway: Tryptophan metabolism - Sinorhizobium meliloti SM11
KEGG pathway smx00380
Class: Metabolism > Amino acid metabolism
